# Cardiolipin Biosynthesis CL(i-13:0/i-13:0/i-22:0/18:2(9Z,11Z)) (SMP0057494, PW058415)

Organism: Homo sapiens
Category: Disease

## Description
Cardiolipin (CL) is an important component of the inner mitochondrial membrane where it constitutes about 20% of the total lipid composition. It is essential for the optimal function of numerous enzymes that are involved in mitochondrial energy metabolism. (Wikipedia) Cardiolipin biosynthesis occurs mainly in the mitochondria, but there also exists an alternative synthesis route for CDP-diacylglycerol that takes place in the endoplasmic reticulum. This second route may supplement this pathway. All membrane-localized enzymes are coloured dark green in the image. First, dihydroxyacetone phosphate (or glycerone phosphate) from glycolysis is used by the cytosolic enzyme glycerol-3-phosphate dehydrogenase [NAD(+)] to synthesize sn-glycerol 3-phosphate. Second, the mitochondrial outer membrane enzyme glycerol-3-phosphate acyltransferase esterifies an acyl-group to the sn-1 position of sn-glycerol 3-phosphate to form 1-acyl-sn-glycerol 3-phosphate (lysophosphatidic acid or LPA). Third, the enzyme 1-acyl-sn-glycerol-3-phosphate acyltransferase converts LPA into phosphatidic acid (PA or 1,2-diacyl-sn-glycerol 3-phosphate) by esterifying an acyl-group to the sn-2 position of the glycerol backbone. PA is then transferred to the inner mitochondrial membrane to continue cardiolipin synthesis. Fourth, magnesium-dependent phosphatidate cytidylyltransferase catalyzes the conversion of PA into CDP-diacylglycerol. Fifth, CDP-diacylglycerol--glycerol-3-phosphate 3-phosphatidyltransferase synthesizes phosphatidylglycerophosphate (PGP). Sixth, phosphatidylglycerophosphatase and protein-tyrosine phosphatase dephosphorylates PGP to form phosphatidylglycerol (PG). Last, cardiolipin synthase catalyzes the synthesis of cardiolipin by transferring a phosphatidyl group from a second CDP-diacylglycerol to PG. It requires a divalent metal cation cofactor. Newly synthesized cardiolipins undergo remodeling, a process carried out by the enzyme tafazzin. A mutated tafazzin gene disrupts this post-synthetic remodeling and causes Barth syndrome (BTHS), an X-linked human disease (PMID: 16973164). BTHS patients seem to lack acyl specificity and consequently, many potential cardiolipin species can exist (PMID: 16226238).

## Steps
1. NADH + Dihydroxyacetone phosphate + Hydrogen Ion => NAD + Glycerol 3-phosphate; enzyme: Glycerol-3-phosphate dehydrogenase [NAD(+)], cytoplasmic (GPD1)
2. Isotridecanoyl-CoA + Glycerol 3-phosphate => Coenzyme A + LPA(i-13:0/0:0); enzyme: Glycerol-3-phosphate acyltransferase 1, mitochondrial (GPAM)
3. LPA(i-13:0/0:0) + Isotridecanoyl-CoA => Coenzyme A + PA(i-13:0/i-13:0); enzyme: 1-acyl-sn-glycerol-3-phosphate acyltransferase epsilon (AGPAT5)
4. Cytidine triphosphate + PA(i-13:0/i-13:0) => CDP-DG(i-13:0/i-13:0) + Pyrophosphate; enzyme: Phosphatidate cytidylyltransferase 2 (CDS2); EC 2.7.7.41
5. CDP-DG(i-13:0/i-13:0) + Glycerol 3-phosphate => Cytidine monophosphate + PGP(i-13:0/i-13:0); enzyme: CDP-diacylglycerol--glycerol-3-phosphate 3-phosphatidyltransferase, mitochondrial (PGS1); EC 2.7.8.5
6. Water + PGP(i-13:0/i-13:0) => Phosphate + PG(i-13:0/i-13:0); enzyme: Phosphatidylglycerophosphatase and protein-tyrosine phosphatase 1 (PTPMT1)
7. CDP-DG(i-22:0/18:2(9Z,11Z)) + PG(i-13:0/i-13:0) => Cytidine monophosphate + CL(i-13:0/i-13:0/i-22:0/18:2(9Z,11Z)); enzyme: Cardiolipin synthase (CRLS1)

## Linked pathways
Glycolysis via Dihydroxyacetone phosphate

## Proteins
Phosphatidate cytidylyltransferase 2 (CDS2, O95674); Cardiolipin synthase (CRLS1, Q9UJA2); CDP-diacylglycerol--glycerol-3-phosphate 3-phosphatidyltransferase, mitochondrial (PGS1, Q32NB8); Glycerol-3-phosphate acyltransferase 1, mitochondrial (GPAM, Q9HCL2); Glycerol-3-phosphate dehydrogenase [NAD(+)], cytoplasmic (GPD1, P21695); Phosphatidylglycerophosphatase and protein-tyrosine phosphatase 1 (PTPMT1, Q8WUK0); 1-acyl-sn-glycerol-3-phosphate acyltransferase epsilon (AGPAT5, Q9NUQ2)

## Metabolites
CDP-DG(i-13:0/i-13:0); CDP-DG(i-22:0/18:2(9Z,11Z)); CL(i-13:0/i-13:0/i-22:0/18:2(9Z,11Z)); Coenzyme A; Cytidine monophosphate; Cytidine triphosphate; Dihydroxyacetone phosphate; Glycerol 3-phosphate; Hydrogen Ion; Isotridecanoyl-CoA; LPA(i-13:0/0:0); NAD; NADH; PA(i-13:0/i-13:0); PG(i-13:0/i-13:0); PGP(i-13:0/i-13:0); Phosphate; Pyrophosphate; Water

## References
PMID 16678169, PMID 21173190, PMID 22409430, PMID 18238778, PMID 16460752, PMID 24549054, PMID 7772607, PMID 14702039, PMID 17974005